Pseudomonas_SEED_model (Devlin-Moyer/macaw): Phenylalanine metabolism
Organism: Pseudomonas putida KT2440
11 reactions and 19 genes.
The model file names no subsystems; reactions are grouped by the subsystem or pathway that their identifiers have in BiGG, VMH, KEGG or MetaCyc, so a group may be only a fragment of its pathway.

- H2O + H+ + 2-Phenylacetamide <-> NH3 + PACT in the cytosol_0. 2-phenylacetamide amidohydrolase (EC 3.5.1.4), encoded by PP_4463 or PP_0382 or PP_3846 or PP_0859.
- ATP + CoA + PACT -> PPi + AMP + 2 H+ + Phenylacetyl-CoA in the cytosol_0. Phenylacetate:CoA ligase (EC 6.2.1.30), encoded by PP_3356.
- O2 + L-Phenylalanine + Tetrahydrobiopterin -> H2O + L-Tyrosine + Dihydrobiopterin in the cytosol_0. L Phenylalanine tetrahydrobiopterin oxygen oxidoreductase 4 hydroxylating (EC 1.14.16.1), encoded by PP_4490.
- L-Phenylalanine + H+ -> CO2 + Phenethylamine in the cytosol_0. L phenylalanine carboxy lyase phenylethylamine forming (EC 4.1.1.28, 4.1.1.53), encoded by PP_2552 or PP_1505.
- H2O + O2 + Phenethylamine <-> NH3 + H2O2 + alpha-Tolualdehyde in the cytosol_0. Phenethylamine:oxygen oxidoreductase (deaminating) (EC 1.4.3.21, 1.4.3.4, 1.4.3.6), encoded by PP_4155.
- NAD + 4 H+ + (3S)-3-Hydroxyadipyl-CoA <-> NADH + 3-Oxoadipyl-CoA in the cytosol_0. (S)-3-hydroxyacyl-CoA:NAD+ oxidoreductase (EC 1.1.1.157, 1.1.1.35), encoded by ((PP_2047 or PP_2136) and unknown gene) or (PP_2136 or PP_2047).
- Pyruvate + Acetaldehyde <-> 4-Hydroxy-2-oxovalerate in the cytosol_0. 4 hydroxy 2 oxopentanoate pyruvate lyase acetaldehyde forming (EC 4.1.3.39), encoded by PP_1791 or PP_1791.
- L-Phenylalanine <-> NH3 + (E)-Cinnamate in the cytosol_0. L phenylalanine ammonia lyase trans cinnamate forming (EC 4.3.1.24, 4.3.1.25, 4.3.1.5), encoded by PP_5032.
- H2O + Oxopent-4-enoate -> 4-Hydroxy-2-oxovalerate in the cytosol_0. 2-oxopent-4-enoate hydratase (EC 4.2.1.80), encoded by PP_2652.
- 2-Oxoglutarate + L-Phenylalanine <-> L-Glutamate + Phenylpyruvate in the cytosol_0. L-Phenylalanine:2-oxoglutarate aminotransferase (EC 2.6.1.1, 2.6.1.5, 2.6.1.57), encoded by (PP_1972 or PP_3590) or (PP_0967 and unknown gene) or PP_1972.
- O2 + Phenylpyruvate -> CO2 + 2-Hydroxyphenylacetate in the cytosol_0. Phenylpyruvate:oxygen oxidoreductase (hydroxylating,decarboxylating) (EC 1.13.11.27), encoded by (PP_2554 or PP_3433) or (PP_2554 or PP_3433).